One subsystem of iOpol_ita (iAMB-RWTH-Aachen/Opol-GSMM), a genome-scale metabolic model of an organism or community that the file does not name: 7 reactions and 3 genes.
The model file names no subsystems; reactions are grouped by the subsystem or pathway that their identifiers have in BiGG, VMH, KEGG or MetaCyc, so a group may be only a fragment of its pathway.

1. mevalonate kinase (ctp), EC 2.7.1.36
   CTP + (R)-Mevalonate => H+ + CDP + (R)-5-Phosphomevalonate  (cytosol)
   Note: NOTES: PAS_chr1-3_0187

2. phosphomevalonate kinase, EC 2.7.4.2
   ATP + (R)-5-Phosphomevalonate => ADP + (R)-5-Diphosphomevalonate  (cytosol)
   Genes: OGAPODRAFT_88509
   Note: NOTES: PAS_chr2-2_0318

3. diphosphomevalonate decarboxylase, EC 4.1.1.33
   ATP + (R)-5-Diphosphomevalonate => ADP + Phosphate + CO2 + Isopentenyl diphosphate  (cytosol)
   Genes: OGAPODRAFT_97594
   Note: NOTES: PAS_chr1-4_0003

4. mevalonate kinase (gtp), EC 2.7.1.36
   GTP + (R)-Mevalonate => H+ + GDP + (R)-5-Phosphomevalonate  (cytosol)
   Note: NOTES: PAS_chr1-3_0187

5. mevalonate kinase (utp), EC 2.7.1.36
   UTP + (R)-Mevalonate => H+ + UDP + (R)-5-Phosphomevalonate  (cytosol)
   Note: NOTES: PAS_chr1-3_0187

6. Hydroxymethylglutaryl CoA reductase, EC 1.1.1.34
   CoA + 2 NADP + (R)-Mevalonate <=> 2 H+ + 2 NADPH + Hydroxymethylglutaryl-CoA  (cytosol)
   Genes: OGAPODRAFT_15791
   Note: NOTES: PAS_chr2-2_0230

7. mevalonate kinase (atp), EC 2.7.1.36
   ATP + (R)-Mevalonate => ADP + H+ + (R)-5-Phosphomevalonate  (cytosol)
   Note: NOTES: PAS_chr1-3_0187

Subsystem: Sterol Biosynthesis